AGORA2 Escherichia coli O157 H7 str 1125: Glyoxylate and dicarboxylate metabolism
Organism: Escherichia coli O157 H7 str 1125
13 reactions and 19 genes.

1. Formate Dehydrogenase (FDH), EC 1.2.1.2
   Formate + NAD+ => CO2 + NADH  (cytosol)
   Genes: ECF_RS09825 or ECF_RS0127250 or ECF_RS09820 or ECF_RS09935 or ECF_RS0126785 or ECF_RS12755 or ECF_RS12750 or ECF_RS12745
   Rhea 15988; KEGG R00519; MetaNetX MNXR99475

2. Glycolaldehyde dehydrogenase (GCALDDr), EC 1.2.1.21
   glycolaldehyde + H2O + NAD+ <=> glycolate + 2 H+ + NADH  (cytosol)
   Genes: ECF_RS09575
   MetaNetX MNXR2565

3. Glyoxylate synthase, reversible (GLXS), EC 2.3.3.9
   CoA + H+ + L-malate <=> Acetyl-CoA + glyoxylate + H2O  (cytosol)
   Genes: 997825.3.3795_44.peg
   MetaNetX MNXR3388

4. glyoxalate carboligase (GLXCL), EC 4.1.1.47
   2 glyoxylate + H+ => 2-Hydroxy-3-oxopropanoate + CO2  (cytosol)
   Genes: ECF_RS21575
   MetaNetX MNXR2736

5. hydroxypyruvate isomerase (HPYRI), EC 5.3.1.22
   3-hydroxypyruvate <=> 2-Hydroxy-3-oxopropanoate  (cytosol)
   Genes: ECF_RS21580
   MetaNetX MNXR3014

6. tartronate semialdehyde reductase irreversible (TRSAR)
   2-Hydroxy-3-oxopropanoate + H+ + NADH => D-glycerate + NAD+  (cytosol)
   Genes: ECF_RS21585 or ECF_RS01005

7. tartronate semialdehyde reductase, NADP (TRSARry), EC 1.1.1.60
   2-Hydroxy-3-oxopropanoate + H+ + NADPH <=> D-glycerate + NADP+  (cytosol)
   Genes: ECF_RS01005 or ECF_RS21585
   MetaNetX MNXR6034

8. lacaldehyde reductase (S-propane-1,2-diol forming) (LCARS), EC 1.1.1.77
   H+ + (S)-lactaldehyde + NADH <=> (S)-propane-1,2-diol + NAD+  (cytosol)
   Genes: ECF_RS13945
   Rhea 15936; KEGG R02258; MetaNetX MNXR95714

9. Phosphoglycolate Phosphatase (PGLYCP), EC 3.1.3.18
   2-phosphonatoglycolate(3-) + H2O => glycolate + phosphate  (cytosol)
   Genes: ECF_RS18055
   MetaNetX MNXR4193

10. (R,R)-tartrate carboxy-lyase (D-glycerate-forming), irreversible (TARCGLYLi)
   H+ + L-tartrate => CO2 + D-glycerate  (cytosol)
   Genes: ECF_RS15415 and ECF_RS15415

11. L(+)-tartrate dehydratase (TARTD), EC 4.2.1.32
   L-tartrate => H2O + Oxaloacetate  (cytosol)
   Genes: ECF_RS01300 or ECF_RS01305
   MetaNetX MNXR8544

12. tartrate dehydrogenase (TARTRDH), EC 1.1.1.93
   NAD+ + L-tartrate <=> H+ + NADH + Oxaloglycolate  (cytosol)
   Genes: ECF_RS15415 and ECF_RS15415
   MetaNetX MNXR93883

13. meso-Tartaric acid:NAD+ oxidoreductase (TARTRDH2), EC 1.1.1.93
   NAD+ + meso-Tartrate <=> H+ + NADH + Oxaloglycolate  (cytosol)
   Genes: ECF_RS15415 and ECF_RS15415
   MetaNetX MNXR7120

Genes: ECF_RS09825, ECF_RS0127250, ECF_RS09820, ECF_RS09935, ECF_RS0126785, ECF_RS12755, ECF_RS12750, ECF_RS12745, ECF_RS09575, ECF_RS21575, 997825.3.3795_44.peg, ECF_RS21580, ECF_RS13945, ECF_RS18055, ECF_RS15415, ECF_RS01300, ECF_RS01305, ECF_RS21585, ECF_RS01005